ML_bin_26_pep (JianfengLiu1/Biohydrogen_GEMs_iMeta): Reactions with no subsystem
Organism: an organism or community that the file does not name
12 reactions and 5 genes.

reaction | equation | compartment | EC | gene rule | PMID
GALM: Aldose 1 epimerase | D-Galactose ⇌ Alpha D galactose | cytosol | - | - | -
GALK2: Galactokinase | Alpha D galactose + ATP → ADP + Alpha-D-Galactose 1-phosphate + H+ | cytosol | - | ML_bin_26_GM001708 | -
GLNS_1: Glutamine synthetase | ATP + L-Glutamate + Ammonia → ADP + L-Glutamine + Phosphate | cytosol | - | ML_bin_26_GM002173 | -
Growth: Biomass reaction | 0.000223 10-Formyltetrahydrofolate + 0.513689 L-Alanine + 0.000223 S-Adenosyl-L-methionine + 0.295792 L-Arginine + 0.241055 L-Asparagine + 0.241055 L-Aspartate + 54.1248 ATP + 0.005205 Calcium + 0.005205 Chloride + 0.000576 CoA + 0.0001 Co2+ + 0.133508 CTP + 0.000709 Copper + 0.09158 L-Cysteine + 0.026166 DATP + 0.027017 DCTP + 0.027017 DGTP + 0.026166 DTTP + 0.000223 FAD + 0.006715 Fe2+ + 0.007808 Iron (Fe3+) + 0.26316 L-Glutamine + 0.26316 L-Glutamate + 0.612638 Glycine + 0.215096 GTP + 48.6015 H2O + 0.094738 L-Histidine + 0.290529 L-Isoleucine + 0.195193 Potassium + 0.450531 L-Leucine + 0.343161 L-Lysine + 0.153686 L-Methionine + 0.008675 Magnesium + 0.000223 5,10-Methylenetetrahydrofolate + 0.000691 Manganese + 0.0001 Menaquinol 8 + 0.001831 NAD+ + 0.000447 NADP+ + 0.185265 L-Phenylalanine + 0.221055 L-Proline + 0.000223 Pyridoxal 5'-phosphate + 0.000223 Riboflavin C17H20N4O6 + 0.215792 L-Serine + 0.004338 Sulfate + 0.000223 5,6,7,8-Tetrahydrofolate + 0.000223 Thiamine diphosphate + 0.253687 L-Threonine + 0.056843 L-Tryptophan + 0.137896 L-Tyrosine + 0.1 Undecaprenyl-diphospho-N-acetylmuramoyl-(N-acetylglucosamine)-L-ala-D-glu-meso-2,6-diaminopimeloyl-D-ala-D-ala + 0.144104 UTP + 0.423162 L-Valine + 0.000341 Zinc → 53.95 ADP + 53.95 H+ + 53.9457 Phosphate + 0.773903 Diphosphate | cytosol | - | - | -
NOR_syn_1: Ferredoxin-Nitrite Reductase | 6 Reduced ferredoxin + 7 H+ + Nitrite → 6 Oxidized ferredoxin + 2 H2O + Ammonia | cytosol | - | - | -
NOX: NADH oxidase | H+ + NADH + O2 → Hydrogen peroxide + NAD+ | cytosol | 1.6.3.1, 1.6.3.3 | ML_bin_26_GM002288 or (ML_bin_26_GM000128 and ML_bin_26_GM000129) | -
NPHSa: Naphthoate synthase a | H+ + O-Succinylbenzoyl-CoA → 1,4-Dihydroxy-2-naphthoyl-CoA + H2O | cytosol | - | - | -
NPHSb: Naphthoate synthase b | 1,4-Dihydroxy-2-naphthoyl-CoA + H2O → CoA + 1,4-Dihydroxy-2-naphthoate + H+ | cytosol | - | - | -
PTHPS3: 6-pyruvoyl tetrahydro pterin synthase(2ahhmp forming) | 2-Amino-4-hydroxy-6-(erythro-1,2,3-trihydroxypropyl)dihydropteridine triphosphate + H2O → Glycolaldehyde + 2 Amino 4 hydroxy 6 hydroxymethyl 7 8 dihydropteridine + Inorganic triphosphate | cytosol | - | - | -
ADD_respiratory1 | 7 ADP + 11 H+ + 4 NADH + 2 O2 + 7 Phosphate → 7 ATP + 11 H2O + 4 NAD+ | cytosol | - | - | -
NADH | NADH ⇌ NAD+ | cytosol | - | - | -
NADPH | NADPH ⇌ NADP+ | cytosol | - | - | -

Genes: ML_bin_26_GM001708, ML_bin_26_GM002173, ML_bin_26_GM002288, ML_bin_26_GM000128, ML_bin_26_GM000129